One subsystem of AGORA2 Streptococcus pneumoniae 7286 06, a genome-scale metabolic model of Streptococcus pneumoniae 7286 06, version 2.01: 11 reactions and 1 gene.

1. adenosylcobyric acid synthase (glutamine-hydrolysing), EC 6.3.5.10
   Adenosyl cobyrinate diamide + 4 ATP + 4 L-glutamine + 4 Water → adenosyl-cobyric acid + 4 ADP + 4 L-glutamate + 4 proton + 4 hydrogenphosphate  (cytosol)
   Genes: 760869.3.1468.peg

2. Cobinamide adenyltransferase, EC 2.5.1.17
   ATP + Cobinamide + proton ⇌ Adenosyl cobinamide + triphosphate(5-)  (cytosol)

3. Adenosyl cobinamide kinase, EC 2.7.1.156
   Adenosyl cobinamide + ATP → Adenosyl cobinamide phosphate + ADP + proton  (cytosol)

4. Adenosyl cobinamide phosphate guanyltransferase, EC 2.7.1.156
   Adenosyl cobinamide phosphate + GTP + proton → Adenosine-GDP-cobinamide + Diphosphate  (cytosol)

5. Adenosylcobalamin 5-phosphate synthase, EC 3.1.3.73
   Adenosine-GDP-cobinamide + N1-(alpha-D-ribosyl)-5,6-dimethylbenzimidazole → Adenosylcobalamin + GMP + proton  (cytosol)

6. Oxygen Independent coproporphyrinogen-III oxidase, EC 1.3.99.22
   2 S-Adenosyl-L-methionine + Coproporphyrinogen III → 2 Carbon dioxide + 2 5-Deoxyadenosine + 2 L-methionine + Protoporphyrinogen IX  (cytosol)

7. protoporphyrinogen oxidase (anaerobic), EC 1.3.3.4
   3 Fumarate + Protoporphyrinogen IX → Protoporphyrin + 3 Succinate  (cytosol)

8. alpha-ribazole 5-phosphate phosphatase, EC 3.1.3.-
   N1-(5-Phospho-alpha-D-ribosyl)-5,6-dimethylbenzimidazole + Water → hydrogenphosphate + N1-(alpha-D-ribosyl)-5,6-dimethylbenzimidazole  (cytosol)

9. uroporphyrinogen methyltransferase, EC 2.1.1.107
   2 S-Adenosyl-L-methionine + Uroporphyrinogen III → 2 S-Adenosyl-L-homocysteine + dihydrosirohydrochlorin + proton  (cytosol)

10. sirohydrochlorin dehydrogenase (NAD), EC 1.3.1.76, 2.1.1.107
   dihydrosirohydrochlorin + Nicotinamide adenine dinucleotide → proton + Nicotinamide adenine dinucleotide - reduced + sirohydrochlorin  (cytosol)

11. sirohydrochlorin ferrochelatase, EC 2.1.1.107, 1.3.1.76, 4.99.1.4
   Fe2+ + sirohydrochlorin → 3 proton + Siroheme  (cytosol)

Subsystem: Vitamin B12 metabolism